One carbon pool by folate in Porphyromonas gingivalis W83
Subsystem of 242619.8 (emmamglass/PATHGENN), a genome-scale metabolic model of Porphyromonas gingivalis W83. It holds 15 reactions and 11 genes.
The model file names no subsystems; reactions are grouped by the subsystem or pathway that their identifiers have in BiGG, VMH, KEGG or MetaCyc, so a group may be only a fragment of its pathway.
The model names genes by KEGG entries, such as pgi:PG_1559. These are probably homologs, not this organism's own genes.

reaction | equation | compartment | EC | gene rule | PMID
rxn24149_c: RXN-6321 | 5-Formyltetrahydrofolate + H+ => 5-10-Methenyltetrahydrofolate + H2O | cytosol | 2.1.2.10 | pgi:PG_1559 | -
rxn35343_c: N2-Formyl-N1-(5-phospho-D-ribosyl)glycinamide formyltransferase | N-Formyl-GAR + 2 H+ + Tetrahydrofolate <=> GAR + H2O + 5-10-Methenyltetrahydrofolate | cytosol | 2.1.2.2 | pgi:PG_1766 | -
rxn01654_c: 5-Formiminotetrahydrofolate ammonia-lyase (cyclizing) | 5-Formiminotetrahydrofolate + 2 H+ <=> NH3 + 5-10-Methenyltetrahydrofolate | cytosol | 4.3.1.4 | mgk:FSB76_22990 | -
rxn35246_c: Methenyltetrahydrofolate Cyclohydrolase | H+ + 10-Formyltetrahydrofolate <=> H2O + 5-10-Methenyltetrahydrofolate | cytosol | 3.5.4.9 | pgi:PG_1116 | -
rxn32777_c: Methylenetetrahydrofolate Dehydrogenase (Nadp+) | NADPH + 5-10-Methenyltetrahydrofolate <=> NADP + 5-10-Methylenetetrahydrofolate | cytosol | 1.5.1.5 | pgi:PG_1116 | -
rxn02283_c: 5-Formyltetrahydrofolate:L-glutamate N-formiminotransferase | L-Glutamate + 5-Formyltetrahydrofolate => N-Formyl-L-glutamate + H+ + Tetrahydrofolate | cytosol | 2.1.2.5 | mgk:FSB76_22990 or pgi:PG_0329 | -
rxn31923_c: Formate--Tetrahydrofolate Ligase | Tetrahydrofolate + ATP + Formate <=> 10-Formyltetrahydrofolate + ADP + Phosphate | cytosol | 6.3.4.3 | asac:ATHSA_0965 or pgi:PG_1321 | -
rxn30128_c: 10-Formyltetrahydrofolate:L-methionyl-tRNA N-formyltransferase | L-Methionyl-tRNA + 10-Formyltetrahydrofolate <=> N-Formylmethionyl-tRNA + H+ + Tetrahydrofolate | cytosol | 2.1.2.9 | thep:DYI95_004580 or pgi:PG_2023 | -
rxn12649_c: 5,6,7,8-Tetrahydrofolate:Nadp+ Oxidoreductase | Folate + 2 NADPH + 2 H+ <=> 2 NADP + Tetrahydrofolate | cytosol | 1.5.1.3 | pgi:PG_2061 | -
rxn30104_c: 5,6,7,8-tetrahydrofolate:NADP+ oxidoreductase | NADP + Tetrahydrofolate <=> NADPH + H+ + Dihydrofolate | cytosol | 1.5.1.3 | pgi:PG_2061 | -
rxn01601_c: Dihydrofolate:NAD+ oxidoreductase | NAD + Dihydrofolate <=> NADH + H+ + Folate | cytosol | 1.5.1.3 | pgi:PG_2061 | -
rxn14120_c: 5,6,7,8-Tetrahydrofolate:NAD+ oxidoreductase | 2 NAD + Tetrahydrofolate <=> 2 NADH + 2 H+ + Folate | cytosol | 1.5.1.3 | pgi:PG_2061 | -
rxn01602_c: Dihydrofolate:NADP+ oxidoreductase | NADP + Dihydrofolate <=> NADPH + H+ + Folate | cytosol | 1.5.1.3 | pgi:PG_2061 | -
rxn32434_c: 5,6,7,8-Tetrahydrofolate:NAD+ oxidoreductase | NADH + H+ + Dihydrofolate <=> NAD + Tetrahydrofolate | cytosol | 1.5.1.3 | pgi:PG_2061 | -
rxn32228_c: 5-Formyltetrahydrofolate Cyclo-Ligase | ATP + 5-Formyltetrahydrofolate => ADP + Phosphate + 5-10-Methenyltetrahydrofolate | cytosol | 6.3.3.2 | pgi:PG_1854 | -

Genes: asac:ATHSA_0965, pgi:PG_1321, thep:DYI95_004580, pgi:PG_2023, pgi:PG_1559, pgi:PG_1766, mgk:FSB76_22990, pgi:PG_0329, pgi:PG_2061, pgi:PG_1116, pgi:PG_1854